Phospholipid Biosynthesis CL(10:0/16:1(9Z)/18:0/20:0) (PW757083)

Organism: Escherichia coli
Category: Metabolic

Description:
Phospholipids are membrane components in E. coli. The major phospholipids of E. coli are phosphatidylethanolamine, phosphatidylglycerol and cardiolipin. All phospholipids contain sn-glycerol-3-phosphate esterified with fatty acids at the sn-1 and sn-2 positions. The reaction starts from a glycerone phosphate (dihydroxyacetone phosphate) produced in glycolysis. The glycerone phosphate is transformed to a sn-glycerol 3-phosphate (glycerol 3 phosphate) by NADPH driven glycerol-3-phosphate dehydrogenase. Sn-glycerol 3-phosphate is transformed to a 1-acyl-sn-glycerol 3-phosphate(1-oleyl-2-lyso-phosphatidate , 1-palmitoylglycerol 3-phosphate , 1-stearoyl-sn-glycerol 3-phosphate). This can be achieve by a sn-glycerol-3-phosphate 1-0-acyltransferase that interacts either with a long-chain acyl-CoA or with an acyl-[acp]. The 1-acyl-sn-glycerol 3-phosphate is transformed into a 1,2-diacyl-sn-glycerol 3-phosphate through a 1-acylglycerol-3-phosphate O-acyltransferase. This compound is then converted into a CPD-diacylglycerol through a CTP (phosphatidate cytididyltransferase. CPD-diacylglycerol can be transformed either to a L-1-phosphatidylserine or a L-1-phosphatidylglycerol-phosphate through a phosphatidylserine synthase or a phosphatidylglycerophosphate synthase respectively. The L-1-phosphatidylserine transforms into L-1-phosphatidylethanolamine through a phosphatidylserine decarboxylase, o the other hand L-1-phosphatidylglycerol-phosphate gets transformed into a L-1-phosphatidyl-glycerol through a phosphatidylglycerophosphatase. These 2 products combines produce a cardiolipin and a ethanolamine. The L-1 phosphatidyl-glycerol can also interact with cardiolipin synthase resulting in a glycerol and a cardiolipin.

References:
PMID 26443744